Glycine and Serine Metabolism in an organism or community that the file does not name
Subsystem of lane122s000530_shovill (franciscozorrilla/soil_auxo), a genome-scale metabolic model of an organism or community that the file does not name. It holds 10 reactions and 13 genes.
The model file names no subsystems; reactions are grouped by the subsystem or pathway that their identifiers have in BiGG, VMH, KEGG or MetaCyc, so a group may be only a fragment of its pathway.

reaction | equation | compartment | EC | gene rule | PMID
D-serine dehydrogenase | NADP+ + D-Serine ⇌ 2-Aminomalonate semialdehyde + H+ + NADPH | cytosol | - | contig00005_141 or contig00005_170 | -
L-serine dehydrogenase | NADP+ + L-Serine ⇌ 2-Aminomalonate semialdehyde + H+ + NADPH | cytosol | 1.1.1.276 | contig00002_344 or contig00005_141 or contig00005_170 | -
Glycine hydroxymethyltransferase, reversible | L-Serine + 5,6,7,8-Tetrahydrofolate ⇌ Glycine + H2O + 5,10-Methylenetetrahydrofolate | cytosol | 2.1.2.1 | contig00010_71 | -
Glycine C-acetyltransferase | Acetyl-CoA + Glycine ⇌ L-2-Amino-3-oxobutanoate + CoA | cytosol | 2.3.1.29, 2.3.1.37 | contig00005_96 | -
Glycerate kinase | ATP + (R)-Glycerate → D-Glycerate 2-phosphate + ADP + H+ | cytosol | 2.7.1.165, 2.7.1.31 | contig00001_29 | -
Phosphoglycerate dehydrogenase | 3-Phospho-D-glycerate + NAD+ → 3-Phosphohydroxypyruvate + H+ + NADH | cytosol | 1.1.1.95 | contig00013_5 | -
Phosphoserine transaminase | 3-Phosphohydroxypyruvate + L-Glutamate → 2-Oxoglutarate + O-Phospho-L-serine | cytosol | 2.6.1.52 | contig00013_4 | -
Sarcosine oxidase | H2O + O2 + Sarcosine → Formaldehyde + Glycine + Hydrogen peroxide | cytosol | 1.5.3.1 | contig00002_365 | -
L-serine deaminase | L-Serine → Ammonium + Pyruvate | cytosol | 4.3.1.15, 4.3.1.17, 4.3.1.19 | contig00001_661 and contig00001_662 | -
L-threonine dehydrogenase | NAD+ + L-Threonine → L-2-Amino-3-oxobutanoate + H+ + NADH | cytosol | 1.1.1.103 | contig00002_355 or contig00005_97 | -